Cardiolipin Biosynthesis CL(13:0/i-17:0/18:2(9Z,11Z)/22:0) (SMP0272661)

Organism: Mus musculus
Category: Metabolite Pathway / Metabolic

Summary
Cardiolipin (CL) is an important component of the inner mitochondrial membrane where it constitutes about 20% of the total lipid composition. It is essential for the optimal function of numerous enzymes that are involved in mitochondrial energy metabolism (Wikipedia). Cardiolipin biosynthesis occurs mainly in the mitochondria, but there also exists an alternative synthesis route for CDP-diacylglycerol that takes place in the endoplasmic reticulum. This second route may supplement this pathway. All membrane-localized enzymes are coloured dark green in the image. First, dihydroxyacetone phosphate (or glycerone phosphate) from glycolysis is used by the cytosolic enzyme glycerol-3-phosphate dehydrogenase [NAD(+)] to synthesize sn-glycerol 3-phosphate. Second, the mitochondrial outer membrane enzyme glycerol-3-phosphate acyltransferase esterifies an acyl-group to the sn-1 position of sn-glycerol 3-phosphate to form 1-acyl-sn-glycerol 3-phosphate (lysophosphatidic acid or LPA). Third, the enzyme 1-acyl-sn-glycerol-3-phosphate acyltransferase converts LPA into phosphatidic acid (PA or 1,2-diacyl-sn-glycerol 3-phosphate) by esterifying an acyl-group to the sn-2 position of the glycerol backbone. PA is then transferred to the inner mitochondrial membrane to continue cardiolipin synthesis. Fourth, magnesium-dependent phosphatidate cytidylyltransferase catalyzes the conversion of PA into CDP-diacylglycerol. Fifth, CDP-diacylglycerol--glycerol-3-phosphate 3-phosphatidyltransferase synthesizes phosphatidylglycerophosphate (PGP). Sixth, phosphatidylglycerophosphatase and protein-tyrosine phosphatase dephosphorylates PGP to form phosphatidylglycerol (PG). Last, cardiolipin synthase catalyzes the synthesis of cardiolipin by transferring a phosphatidyl group from a second CDP-diacylglycerol to PG. It requires a divalent metal cation cofactor.

References
PMID 3027100, PMID 3755721, PMID 3015943, PMID 1721057, PMID 16682971, PMID 16141072